pyruvate fermentation to isobutanol (engineered) in an organism or community that the file does not name
Subsystem of SGB_010 (petemeng/metagenomics-best-practices), a genome-scale metabolic model of an organism or community that the file does not name. It holds 18 reactions and 4 genes.

- NADP + (2R)-2,3-dihydroxy-3-methylbutanoate <-> H+ + NADPH + (2S)-2-hydroxy-2-methyl-3-oxobutanoate in the cytosol. (R)-2,3-Dihydroxy-3-methylbutanoate:NADP+ oxidoreductase (isomerizing) (EC 1.1.1.86), encoded by SGB_010__k141_19177_174.
- TPP + (2S)-2-hydroxy-2-methyl-3-oxobutanoate <-> Pyruvate + 2-Hydroxyethyl-ThPP in the cytosol. (S)-2-Acetolactate pyruvate-lyase (carboxylating) (EC 2.2.1.6), encoded by SGB_010__k141_21780_94 and SGB_010__k141_34457_8.
- H+ + 2 Pyruvate -> CO2 + ALCTT in the cytosol. pyruvate:pyruvate acetaldehydetransferase (decarboxylating) (EC 2.2.1.6), encoded by SGB_010__k141_21780_94 and SGB_010__k141_34457_8.
- ALCTT + TPP <-> Pyruvate + 2-Hydroxyethyl-ThPP in the cytosol. 2-Acetolactate pyruvate-lyase (carboxylating) (EC 2.2.1.6), encoded by SGB_010__k141_21780_94 and SGB_010__k141_34457_8.
- H+ + Pyruvate + TPP -> CO2 + 2-Hydroxyethyl-ThPP in the cytosol. pyruvate:thiamin diphosphate acetaldehydetransferase (decarboxylating) (EC 2.2.1.6), encoded by SGB_010__k141_21780_94 and SGB_010__k141_34457_8.
- 2-Hydroxyethyl-ThPP + 2-Oxobutyrate <-> TPP + 2-Aceto-2-hydroxybutanoate in the cytosol. (S)-2-Aceto-2-hydroxybutanoate pyruvate-lyase (carboxylating) (EC 2.2.1.6), encoded by SGB_010__k141_21780_94 and SGB_010__k141_34457_8.
- 2-Aceto-2-hydroxybutanoate <-> (R)-3-Hydroxy-3-methyl-2-oxopentanoate in the cytosol. (S)-2-Aceto-2-hydroxybutanoate:NADP+ oxidoreductase (isomerizing) (EC 1.1.1.86), encoded by SGB_010__k141_19177_174.
- NADP + 2,3-Dihydroxy-3-methylvalerate <-> H+ + NADPH + (R)-3-Hydroxy-3-methyl-2-oxopentanoate in the cytosol. (R)-2,3-Dihydroxy-3-methylpentanoate:NADP+ oxidoreductase (isomerizing) (EC 1.1.1.86), encoded by SGB_010__k141_19177_174.
- H+ + NADPH + 2-Aceto-2-hydroxybutanoate <-> NADP + 2,3-Dihydroxy-3-methylvalerate in the cytosol. ketol-acid reductoisomerase (2-Acetolactate) (EC 1.1.1.86), encoded by SGB_010__k141_19177_174.
- 2,3-Dihydroxy-3-methylvalerate -> H2O + 3MOP in the cytosol. (R)-2,3-Dihydroxy-3-methylpentanoate hydro-lyase (EC 4.2.1.9), encoded by SGB_010__k141_33110_65.
- 2,3-Dihydroxy-3-methylvalerate -> H2O + (R)-2-Oxo-3-methylpentanoate in the cytosol. dihydroxy-acid dehydratase (2,3-dihydroxy-3-methylpentanoate) (EC 4.2.1.9), encoded by SGB_010__k141_33110_65.
- H+ + Pyruvate + 2-Oxobutyrate -> CO2 + 2-Aceto-2-hydroxybutanoate in the cytosol. pyruvate:2-oxobutanoate acetaldehydetransferase (decarboxylating) (EC 2.2.1.6), encoded by SGB_010__k141_21780_94 and SGB_010__k141_34457_8.
- H+ + 2 Pyruvate -> CO2 + (2S)-2-hydroxy-2-methyl-3-oxobutanoate in the cytosol. pyruvate:pyruvate acetaldehydetransferase (decarboxylating) (EC 2.2.1.6), encoded by SGB_010__k141_21780_94 and SGB_010__k141_34457_8.
- (2S)-2-hydroxy-2-methyl-3-oxobutanoate <-> 2-Oxo-3-hydroxyisovalerate in the cytosol. (S)-2-Acetolactate methylmutase (EC 1.1.1.86), encoded by SGB_010__k141_19177_174.
- NADP + 2,3-Dihydroxy-isovalerate <-> H+ + NADPH + 2-Oxo-3-hydroxyisovalerate in the cytosol. (R)-2,3-Dihydroxy-3-methylbutanoate:NADP+ oxidoreductase (isomerizing) (EC 1.1.1.86), encoded by SGB_010__k141_19177_174.
- H+ + ALCTT + NADPH -> NADP + 2,3-Dihydroxy-isovalerate in the cytosol. 2,3-Dihydroxy-3-methylbutanoate:NADP+ oxidoreductase (isomerizing) (EC 1.1.1.86), encoded by SGB_010__k141_19177_174.
- 2,3-Dihydroxy-isovalerate -> H2O + 3-Methyl-2-oxobutanoate in the cytosol. 2,3-Dihydroxy-3-methylbutanoate hydro-lyase (EC 4.2.1.9), encoded by SGB_010__k141_33110_65.
- (2R)-2,3-dihydroxy-3-methylbutanoate -> H2O + 3-Methyl-2-oxobutanoate in the cytosol. (R)-2,3-Dihydroxy-3-methylbutanoate hydro-lyase (EC 4.2.1.9), encoded by SGB_010__k141_33110_65.